ecModel_batch (SysBioChalmers/EnzymeConstrained_humanModels): Beta oxidation of even-chain fatty acids (mitochondrial) (part 1 of 2)
Organism: Homo sapiens
340 reactions and 13 genes.

1. (arm)
   docosanoyl-CoA + FAD -> pmet_HMR_3107  (mitochondria)
   Genes: ACADVL or ACADL or ACADM or ACAD9

2. (No1)
   6.825e-06 prot_P49748 [extracellular] + pmet_HMR_3107 [mitochondria] -> (2E)-docosenoyl-CoA [mitochondria] + FADH2 [mitochondria]
   Genes: ACADVL

3. (No1)
   (2E)-docosenoyl-CoA [mitochondria] + H2O [mitochondria] + 4.9017e-08 prot_P30084 [extracellular] + 4.9017e-08 prot_P40939 [extracellular] + 4.9017e-08 prot_Q08426 [extracellular] -> 3-hydroxydocosanoyl-CoA [mitochondria]
   Genes: HADHA and EHHADH and ECHS1

4. (No1)
   3-hydroxydocosanoyl-CoA [mitochondria] + NAD+ [mitochondria] + 1.5288e-07 prot_P40939 [extracellular] + 1.5288e-07 prot_Q16836 [extracellular] + 1.5288e-07 prot_Q99714 [extracellular] -> 3-oxodocosanoyl-CoA [mitochondria] + H+ [mitochondria] + NADH [mitochondria]
   Genes: HSD17B10 and HADHA and HADH

5. (No1)
   3-oxodocosanoyl-CoA [mitochondria] + CoA [mitochondria] + 1.8769e-05 prot_P40939 [extracellular] + 1.8769e-05 prot_P42765 [extracellular] + 1.8769e-05 prot_P55084 [extracellular] -> acetyl-CoA [mitochondria] + eicosanoyl-CoA [mitochondria]
   Genes: HADHA and HADHB and ACAA2

6. (arm)
   eicosanoyl-CoA + FAD -> pmet_HMR_3111  (mitochondria)
   Genes: ACADVL or ACADL or ACADM or ACAD9

7. (No1)
   6.825e-06 prot_P49748 [extracellular] + pmet_HMR_3111 [mitochondria] -> (2E)-eicosenoyl-CoA [mitochondria] + FADH2 [mitochondria]
   Genes: ACADVL

8. (No1)
   (2E)-eicosenoyl-CoA [mitochondria] + H2O [mitochondria] + 4.9017e-08 prot_P30084 [extracellular] + 4.9017e-08 prot_P40939 [extracellular] + 4.9017e-08 prot_Q08426 [extracellular] -> 3-hydroxyeicosanoyl-CoA [mitochondria]
   Genes: HADHA and EHHADH and ECHS1

9. (No1)
   3-hydroxyeicosanoyl-CoA [mitochondria] + NAD+ [mitochondria] + 1.5288e-07 prot_P40939 [extracellular] + 1.5288e-07 prot_Q16836 [extracellular] + 1.5288e-07 prot_Q99714 [extracellular] -> 3-oxoeicosanoyl-CoA [mitochondria] + H+ [mitochondria] + NADH [mitochondria]
   Genes: HSD17B10 and HADHA and HADH

10. (No1)
   3-oxoeicosanoyl-CoA [mitochondria] + CoA [mitochondria] + 1.8769e-05 prot_P40939 [extracellular] + 1.8769e-05 prot_P42765 [extracellular] + 1.8769e-05 prot_P55084 [extracellular] -> acetyl-CoA [mitochondria] + stearoyl-CoA [mitochondria]
   Genes: HADHA and HADHB and ACAA2

11. (arm)
   FAD + stearoyl-CoA -> pmet_HMR_3115  (mitochondria)
   Genes: ACADVL or ACADL or ACADM or ACAD9

12. (No1)
   6.825e-06 prot_P49748 [extracellular] + pmet_HMR_3115 [mitochondria] -> (2E)-octadecenoyl-CoA [mitochondria] + FADH2 [mitochondria]
   Genes: ACADVL

13. (No1)
   (2E)-octadecenoyl-CoA [mitochondria] + H2O [mitochondria] + 4.9017e-08 prot_P30084 [extracellular] + 4.9017e-08 prot_P40939 [extracellular] + 4.9017e-08 prot_Q08426 [extracellular] -> 3-hydroxyoctadecanoyl-CoA [mitochondria]
   Genes: HADHA and EHHADH and ECHS1

14. (No1)
   3-hydroxyoctadecanoyl-CoA [mitochondria] + NAD+ [mitochondria] + 1.5288e-07 prot_P40939 [extracellular] + 1.5288e-07 prot_Q16836 [extracellular] + 1.5288e-07 prot_Q99714 [extracellular] -> 3-oxooctadecanoyl-CoA [mitochondria] + H+ [mitochondria] + NADH [mitochondria]
   Genes: HSD17B10 and HADHA and HADH

15. (No1)
   3-oxooctadecanoyl-CoA [mitochondria] + CoA [mitochondria] + 1.8769e-05 prot_P40939 [extracellular] + 1.8769e-05 prot_P42765 [extracellular] + 1.8769e-05 prot_P55084 [extracellular] -> acetyl-CoA [mitochondria] + palmitoyl-CoA [mitochondria]
   Genes: HADHA and HADHB and ACAA2

16. (arm)
   FAD + palmitoyl-CoA -> pmet_HMR_3121  (mitochondria)
   Genes: ACADVL or ACADL or ACADM or ACAD9

17. (No1)
   0.00012801 prot_P49748 [extracellular] + pmet_HMR_3121 [mitochondria] -> (2E)-hexadecenoyl-CoA [mitochondria] + FADH2 [mitochondria]
   Genes: ACADVL

18. (No1)
   (2E)-hexadecenoyl-CoA [mitochondria] + H2O [mitochondria] + 4.9017e-08 prot_P30084 [extracellular] + 4.9017e-08 prot_P40939 [extracellular] + 4.9017e-08 prot_Q08426 [extracellular] -> (S)-3-hydroxyhexadecanoyl-CoA [mitochondria]
   Genes: HADHA and EHHADH and ECHS1

19. (No1)
   (S)-3-hydroxyhexadecanoyl-CoA [mitochondria] + NAD+ [mitochondria] + 1.5288e-07 prot_P40939 [extracellular] + 1.5288e-07 prot_Q16836 [extracellular] + 1.5288e-07 prot_Q99714 [extracellular] -> 3-oxopalmitoyl-CoA [mitochondria] + H+ [mitochondria] + NADH [mitochondria]
   Genes: HSD17B10 and HADHA and HADH

20. (No1)
   3-oxopalmitoyl-CoA [mitochondria] + CoA [mitochondria] + 1.8769e-05 prot_P40939 [extracellular] + 1.8769e-05 prot_P42765 [extracellular] + 1.8769e-05 prot_P55084 [extracellular] -> acetyl-CoA [mitochondria] + myristoyl-CoA [mitochondria]
   Genes: HADHA and HADHB and ACAA2

21. (arm)
   FAD + myristoyl-CoA -> pmet_HMR_3128  (mitochondria)
   Genes: ACADVL or ACADL or ACADM or ACAD9

22. (No1)
   6.825e-06 prot_P49748 [extracellular] + pmet_HMR_3128 [mitochondria] -> (2E)-tetradecenoyl-CoA [mitochondria] + FADH2 [mitochondria]
   Genes: ACADVL

23. (No1)
   (2E)-tetradecenoyl-CoA [mitochondria] + H2O [mitochondria] + 4.9017e-08 prot_P30084 [extracellular] + 4.9017e-08 prot_P40939 [extracellular] + 4.9017e-08 prot_Q08426 [extracellular] -> (S)-3-hydroxytetradecanoyl-CoA [mitochondria]
   Genes: HADHA and EHHADH and ECHS1

24. (No1)
   (S)-3-hydroxytetradecanoyl-CoA [mitochondria] + NAD+ [mitochondria] + 1.5288e-07 prot_P40939 [extracellular] + 1.5288e-07 prot_Q16836 [extracellular] + 1.5288e-07 prot_Q99714 [extracellular] -> 3-oxotetradecanoyl-CoA [mitochondria] + H+ [mitochondria] + NADH [mitochondria]
   Genes: HSD17B10 and HADHA and HADH

25. (No1)
   3-oxotetradecanoyl-CoA [mitochondria] + CoA [mitochondria] + 1.8769e-05 prot_P40939 [extracellular] + 1.8769e-05 prot_P42765 [extracellular] + 1.8769e-05 prot_P55084 [extracellular] -> acetyl-CoA [mitochondria] + lauroyl-CoA [mitochondria]
   Genes: HADHA and HADHB and ACAA2

26. (arm)
   FAD + lauroyl-CoA -> pmet_HMR_3135  (mitochondria)
   Genes: ACADVL or ACADL or ACADM or ACAD9

27. (No1)
   6.825e-06 prot_P49748 [extracellular] + pmet_HMR_3135 [mitochondria] -> (2E)-dodecenoyl-CoA [mitochondria] + FADH2 [mitochondria]
   Genes: ACADVL

28. (No1)
   (2E)-dodecenoyl-CoA [mitochondria] + H2O [mitochondria] + 4.9017e-08 prot_P30084 [extracellular] + 4.9017e-08 prot_P40939 [extracellular] + 4.9017e-08 prot_Q08426 [extracellular] -> (S)-3-hydroxydodecanoyl-CoA [mitochondria]
   Genes: HADHA and EHHADH and ECHS1

29. (No1)
   (S)-3-hydroxydodecanoyl-CoA [mitochondria] + NAD+ [mitochondria] + 1.5288e-07 prot_P40939 [extracellular] + 1.5288e-07 prot_Q16836 [extracellular] + 1.5288e-07 prot_Q99714 [extracellular] -> 3-oxododecanoyl-CoA [mitochondria] + H+ [mitochondria] + NADH [mitochondria]
   Genes: HSD17B10 and HADHA and HADH

30. (No1)
   3-oxododecanoyl-CoA [mitochondria] + CoA [mitochondria] + 1.8769e-05 prot_P40939 [extracellular] + 1.8769e-05 prot_P42765 [extracellular] + 1.8769e-05 prot_P55084 [extracellular] -> acetyl-CoA [mitochondria] + decanoyl-CoA [mitochondria]
   Genes: HADHA and HADHB and ACAA2

31. (arm)
   decanoyl-CoA + FAD -> pmet_HMR_3142  (mitochondria)
   Genes: ACADM or ACAD9

32. (No1)
   2.3742e-05 prot_P11310 [extracellular] + pmet_HMR_3142 [mitochondria] -> (2E)-decenoyl-CoA [mitochondria] + FADH2 [mitochondria]
   Genes: ACADM

33. (No1)
   (2E)-decenoyl-CoA [mitochondria] + H2O [mitochondria] + 4.9017e-08 prot_P30084 [extracellular] + 4.9017e-08 prot_P40939 [extracellular] + 4.9017e-08 prot_Q08426 [extracellular] -> (S)-hydroxydecanoyl-CoA [mitochondria]
   Genes: HADHA and EHHADH and ECHS1

34. (No1)
   (S)-hydroxydecanoyl-CoA [mitochondria] + NAD+ [mitochondria] + 1.5288e-07 prot_P40939 [extracellular] + 1.5288e-07 prot_Q16836 [extracellular] + 1.5288e-07 prot_Q99714 [extracellular] -> 3-oxodecanoyl-CoA [mitochondria] + H+ [mitochondria] + NADH [mitochondria]
   Genes: HSD17B10 and HADHA and HADH

35. (No1)
   3-oxodecanoyl-CoA [mitochondria] + CoA [mitochondria] + 1.8769e-05 prot_P40939 [extracellular] + 1.8769e-05 prot_P42765 [extracellular] + 1.8769e-05 prot_P55084 [extracellular] -> acetyl-CoA [mitochondria] + octanoyl-CoA [mitochondria]
   Genes: HADHA and HADHB and ACAA2

36. (arm)
   FAD + octanoyl-CoA -> pmet_HMR_3149  (mitochondria)
   Genes: ACADM or ACAD9

37. (No1)
   1.4468e-05 prot_P11310 [extracellular] + pmet_HMR_3149 [mitochondria] -> (2E)-octenoyl-CoA [mitochondria] + FADH2 [mitochondria]
   Genes: ACADM

38. (No1)
   (2E)-octenoyl-CoA [mitochondria] + H2O [mitochondria] + 4.9017e-08 prot_P30084 [extracellular] + 4.9017e-08 prot_P40939 [extracellular] + 4.9017e-08 prot_Q08426 [extracellular] -> (S)-hydroxyoctanoyl-CoA [mitochondria]
   Genes: HADHA and EHHADH and ECHS1

39. (No1)
   (S)-hydroxyoctanoyl-CoA [mitochondria] + NAD+ [mitochondria] + 1.5288e-07 prot_P40939 [extracellular] + 1.5288e-07 prot_Q16836 [extracellular] + 1.5288e-07 prot_Q99714 [extracellular] -> 3-oxooctanoyl-CoA [mitochondria] + H+ [mitochondria] + NADH [mitochondria]
   Genes: HSD17B10 and HADHA and HADH

40. (No1)
   3-oxooctanoyl-CoA [mitochondria] + CoA [mitochondria] + 1.8769e-05 prot_P40939 [extracellular] + 1.8769e-05 prot_P42765 [extracellular] + 1.8769e-05 prot_P55084 [extracellular] -> acetyl-CoA [mitochondria] + hexanoyl-CoA [mitochondria]
   Genes: HADHA and HADHB and ACAA2

41. (No1)
   FAD [mitochondria] + hexanoyl-CoA [mitochondria] + 1.6534e-05 prot_P45954 [extracellular] -> (2E)-hexenoyl-CoA [mitochondria] + FADH2 [mitochondria]
   Genes: ACADSB

42. (No1)
   (2E)-hexenoyl-CoA [mitochondria] + H2O [mitochondria] + 4.9017e-08 prot_P30084 [extracellular] + 4.9017e-08 prot_P40939 [extracellular] + 4.9017e-08 prot_Q08426 [extracellular] -> (S)-hydroxyhexanoyl-CoA [mitochondria]
   Genes: HADHA and EHHADH and ECHS1

43. (No1)
   (S)-hydroxyhexanoyl-CoA [mitochondria] + NAD+ [mitochondria] + 1.5288e-07 prot_P40939 [extracellular] + 1.5288e-07 prot_Q16836 [extracellular] + 1.5288e-07 prot_Q99714 [extracellular] -> 3-oxohexanoyl-CoA [mitochondria] + H+ [mitochondria] + NADH [mitochondria]
   Genes: HSD17B10 and HADHA and HADH

44. (No1)
   3-oxohexanoyl-CoA [mitochondria] + CoA [mitochondria] + 1.8769e-05 prot_P40939 [extracellular] + 1.8769e-05 prot_P42765 [extracellular] + 1.8769e-05 prot_P55084 [extracellular] -> acetyl-CoA [mitochondria] + butyryl-CoA [mitochondria]
   Genes: HADHA and HADHB and ACAA2

45. (No2)
   2.8637e-08 prot_Q9H845 [extracellular] + pmet_HMR_3149 [mitochondria] -> (2E)-octenoyl-CoA [mitochondria] + FADH2 [mitochondria]
   Genes: ACAD9

46. (No2)
   2.8637e-08 prot_Q9H845 [extracellular] + pmet_HMR_3142 [mitochondria] -> (2E)-decenoyl-CoA [mitochondria] + FADH2 [mitochondria]
   Genes: ACAD9

47. (No2)
   0.00012346 prot_P28330 [extracellular] + pmet_HMR_3135 [mitochondria] -> (2E)-dodecenoyl-CoA [mitochondria] + FADH2 [mitochondria]
   Genes: ACADL

48. (No3)
   1.4468e-05 prot_P11310 [extracellular] + pmet_HMR_3135 [mitochondria] -> (2E)-dodecenoyl-CoA [mitochondria] + FADH2 [mitochondria]
   Genes: ACADM

49. (No4)
   2.8637e-08 prot_Q9H845 [extracellular] + pmet_HMR_3135 [mitochondria] -> (2E)-dodecenoyl-CoA [mitochondria] + FADH2 [mitochondria]
   Genes: ACAD9

50. (No2)
   0.00012346 prot_P28330 [extracellular] + pmet_HMR_3128 [mitochondria] -> (2E)-tetradecenoyl-CoA [mitochondria] + FADH2 [mitochondria]
   Genes: ACADL

51. (No3)
   1.4468e-05 prot_P11310 [extracellular] + pmet_HMR_3128 [mitochondria] -> (2E)-tetradecenoyl-CoA [mitochondria] + FADH2 [mitochondria]
   Genes: ACADM

52. (No4)
   2.8637e-08 prot_Q9H845 [extracellular] + pmet_HMR_3128 [mitochondria] -> (2E)-tetradecenoyl-CoA [mitochondria] + FADH2 [mitochondria]
   Genes: ACAD9

53. (No2)
   0.00012801 prot_P28330 [extracellular] + pmet_HMR_3121 [mitochondria] -> (2E)-hexadecenoyl-CoA [mitochondria] + FADH2 [mitochondria]
   Genes: ACADL

54. (No3)
   1.4468e-05 prot_P11310 [extracellular] + pmet_HMR_3121 [mitochondria] -> (2E)-hexadecenoyl-CoA [mitochondria] + FADH2 [mitochondria]
   Genes: ACADM

55. (No4)
   2.8637e-08 prot_Q9H845 [extracellular] + pmet_HMR_3121 [mitochondria] -> (2E)-hexadecenoyl-CoA [mitochondria] + FADH2 [mitochondria]
   Genes: ACAD9

56. (No2)
   0.00012346 prot_P28330 [extracellular] + pmet_HMR_3115 [mitochondria] -> (2E)-octadecenoyl-CoA [mitochondria] + FADH2 [mitochondria]
   Genes: ACADL

57. (No3)
   1.4468e-05 prot_P11310 [extracellular] + pmet_HMR_3115 [mitochondria] -> (2E)-octadecenoyl-CoA [mitochondria] + FADH2 [mitochondria]
   Genes: ACADM

58. (No4)
   2.8637e-08 prot_Q9H845 [extracellular] + pmet_HMR_3115 [mitochondria] -> (2E)-octadecenoyl-CoA [mitochondria] + FADH2 [mitochondria]
   Genes: ACAD9

59. (No2)
   0.00012346 prot_P28330 [extracellular] + pmet_HMR_3111 [mitochondria] -> (2E)-eicosenoyl-CoA [mitochondria] + FADH2 [mitochondria]
   Genes: ACADL

60. (No3)
   1.4468e-05 prot_P11310 [extracellular] + pmet_HMR_3111 [mitochondria] -> (2E)-eicosenoyl-CoA [mitochondria] + FADH2 [mitochondria]
   Genes: ACADM

61. (No4)
   2.8637e-08 prot_Q9H845 [extracellular] + pmet_HMR_3111 [mitochondria] -> (2E)-eicosenoyl-CoA [mitochondria] + FADH2 [mitochondria]
   Genes: ACAD9

62. (No2)
   0.00012346 prot_P28330 [extracellular] + pmet_HMR_3107 [mitochondria] -> (2E)-docosenoyl-CoA [mitochondria] + FADH2 [mitochondria]
   Genes: ACADL

63. (No3)
   1.4468e-05 prot_P11310 [extracellular] + pmet_HMR_3107 [mitochondria] -> (2E)-docosenoyl-CoA [mitochondria] + FADH2 [mitochondria]
   Genes: ACADM

64. (No4)
   2.8637e-08 prot_Q9H845 [extracellular] + pmet_HMR_3107 [mitochondria] -> (2E)-docosenoyl-CoA [mitochondria] + FADH2 [mitochondria]
   Genes: ACAD9

65. (arm)
   (9E)-tetradecenoyl-CoA + 6 CoA + 5 FAD + 6 H2O + 6 NAD+ -> pmet_HMR_3398  (mitochondria)
   Genes: ACAA1 or HSD17B10 or ACADVL or HADHA or ACADL or ACADM or ECHS1 or HADHB or HADH or ACAA2 or ACAD9

66. (No1)
   1.8769e-05 prot_P09110 [extracellular] + pmet_HMR_3398 [mitochondria] -> 7 acetyl-CoA [mitochondria] + 5 FADH2 [mitochondria] + 6 H+ [mitochondria] + 6 NADH [mitochondria]
   Genes: ACAA1

67. (No2)
   9.1726e-07 prot_Q99714 [extracellular] + pmet_HMR_3398 [mitochondria] -> 7 acetyl-CoA [mitochondria] + 5 FADH2 [mitochondria] + 6 H+ [mitochondria] + 6 NADH [mitochondria]
   Genes: HSD17B10

68. (No3)
   6.825e-06 prot_P49748 [extracellular] + pmet_HMR_3398 [mitochondria] -> 7 acetyl-CoA [mitochondria] + 5 FADH2 [mitochondria] + 6 H+ [mitochondria] + 6 NADH [mitochondria]
   Genes: ACADVL

69. (No4)
   2.3837e-06 prot_P40939 [extracellular] + pmet_HMR_3398 [mitochondria] -> 7 acetyl-CoA [mitochondria] + 5 FADH2 [mitochondria] + 6 H+ [mitochondria] + 6 NADH [mitochondria]
   Genes: HADHA

70. (No5)
   0.00012346 prot_P28330 [extracellular] + pmet_HMR_3398 [mitochondria] -> 7 acetyl-CoA [mitochondria] + 5 FADH2 [mitochondria] + 6 H+ [mitochondria] + 6 NADH [mitochondria]
   Genes: ACADL

71. (No6)
   1.4468e-05 prot_P11310 [extracellular] + pmet_HMR_3398 [mitochondria] -> 7 acetyl-CoA [mitochondria] + 5 FADH2 [mitochondria] + 6 H+ [mitochondria] + 6 NADH [mitochondria]
   Genes: ACADM

72. (No7)
   4.9017e-08 prot_P30084 [extracellular] + pmet_HMR_3398 [mitochondria] -> 7 acetyl-CoA [mitochondria] + 5 FADH2 [mitochondria] + 6 H+ [mitochondria] + 6 NADH [mitochondria]
   Genes: ECHS1

73. (No8)
   1.8769e-05 prot_P55084 [extracellular] + pmet_HMR_3398 [mitochondria] -> 7 acetyl-CoA [mitochondria] + 5 FADH2 [mitochondria] + 6 H+ [mitochondria] + 6 NADH [mitochondria]
   Genes: HADHB

74. (No9)
   9.1726e-07 prot_Q16836 [extracellular] + pmet_HMR_3398 [mitochondria] -> 7 acetyl-CoA [mitochondria] + 5 FADH2 [mitochondria] + 6 H+ [mitochondria] + 6 NADH [mitochondria]
   Genes: HADH

75. (No10)
   1.8769e-05 prot_P42765 [extracellular] + pmet_HMR_3398 [mitochondria] -> 7 acetyl-CoA [mitochondria] + 5 FADH2 [mitochondria] + 6 H+ [mitochondria] + 6 NADH [mitochondria]
   Genes: ACAA2

76. (No11)
   2.8637e-08 prot_Q9H845 [extracellular] + pmet_HMR_3398 [mitochondria] -> 7 acetyl-CoA [mitochondria] + 5 FADH2 [mitochondria] + 6 H+ [mitochondria] + 6 NADH [mitochondria]
   Genes: ACAD9

77. (arm)
   (13Z)-octadecenoyl-CoA + 8 CoA + 7 FAD + 8 H2O + 8 NAD+ -> pmet_HMR_3406  (mitochondria)
   Genes: ACAA1 or HSD17B10 or ACADVL or HADHA or ACADL or ACADM or ECHS1 or HADHB or HADH or ACAA2 or ACAD9

78. (No1)
   1.8769e-05 prot_P09110 [extracellular] + pmet_HMR_3406 [mitochondria] -> 9 acetyl-CoA [mitochondria] + 7 FADH2 [mitochondria] + 8 H+ [mitochondria] + 8 NADH [mitochondria]
   Genes: ACAA1

79. (No2)
   1.223e-06 prot_Q99714 [extracellular] + pmet_HMR_3406 [mitochondria] -> 9 acetyl-CoA [mitochondria] + 7 FADH2 [mitochondria] + 8 H+ [mitochondria] + 8 NADH [mitochondria]
   Genes: HSD17B10

80. (No3)
   6.825e-06 prot_P49748 [extracellular] + pmet_HMR_3406 [mitochondria] -> 9 acetyl-CoA [mitochondria] + 7 FADH2 [mitochondria] + 8 H+ [mitochondria] + 8 NADH [mitochondria]
   Genes: ACADVL

81. (No4)
   2.3837e-06 prot_P40939 [extracellular] + pmet_HMR_3406 [mitochondria] -> 9 acetyl-CoA [mitochondria] + 7 FADH2 [mitochondria] + 8 H+ [mitochondria] + 8 NADH [mitochondria]
   Genes: HADHA

82. (No5)
   0.00012346 prot_P28330 [extracellular] + pmet_HMR_3406 [mitochondria] -> 9 acetyl-CoA [mitochondria] + 7 FADH2 [mitochondria] + 8 H+ [mitochondria] + 8 NADH [mitochondria]
   Genes: ACADL

83. (No6)
   1.4468e-05 prot_P11310 [extracellular] + pmet_HMR_3406 [mitochondria] -> 9 acetyl-CoA [mitochondria] + 7 FADH2 [mitochondria] + 8 H+ [mitochondria] + 8 NADH [mitochondria]
   Genes: ACADM

84. (No7)
   4.9017e-08 prot_P30084 [extracellular] + pmet_HMR_3406 [mitochondria] -> 9 acetyl-CoA [mitochondria] + 7 FADH2 [mitochondria] + 8 H+ [mitochondria] + 8 NADH [mitochondria]
   Genes: ECHS1

85. (No8)
   1.8769e-05 prot_P55084 [extracellular] + pmet_HMR_3406 [mitochondria] -> 9 acetyl-CoA [mitochondria] + 7 FADH2 [mitochondria] + 8 H+ [mitochondria] + 8 NADH [mitochondria]
   Genes: HADHB

86. (No9)
   1.223e-06 prot_Q16836 [extracellular] + pmet_HMR_3406 [mitochondria] -> 9 acetyl-CoA [mitochondria] + 7 FADH2 [mitochondria] + 8 H+ [mitochondria] + 8 NADH [mitochondria]
   Genes: HADH

87. (No10)
   1.8769e-05 prot_P42765 [extracellular] + pmet_HMR_3406 [mitochondria] -> 9 acetyl-CoA [mitochondria] + 7 FADH2 [mitochondria] + 8 H+ [mitochondria] + 8 NADH [mitochondria]
   Genes: ACAA2

88. (No11)
   2.8637e-08 prot_Q9H845 [extracellular] + pmet_HMR_3406 [mitochondria] -> 9 acetyl-CoA [mitochondria] + 7 FADH2 [mitochondria] + 8 H+ [mitochondria] + 8 NADH [mitochondria]
   Genes: ACAD9

89. (arm)
   (9E)-octadecenoyl-CoA + 8 CoA + 7 FAD + 8 H2O + 8 NAD+ -> pmet_HMR_3407  (mitochondria)
   Genes: ACAA1 or HSD17B10 or ACADVL or HADHA or ACADL or ACADM or ECHS1 or HADHB or HADH or ACAA2 or ACAD9

90. (No1)
   1.8769e-05 prot_P09110 [extracellular] + pmet_HMR_3407 [mitochondria] -> 9 acetyl-CoA [mitochondria] + 7 FADH2 [mitochondria] + 8 H+ [mitochondria] + 8 NADH [mitochondria]
   Genes: ACAA1

91. (No2)
   1.223e-06 prot_Q99714 [extracellular] + pmet_HMR_3407 [mitochondria] -> 9 acetyl-CoA [mitochondria] + 7 FADH2 [mitochondria] + 8 H+ [mitochondria] + 8 NADH [mitochondria]
   Genes: HSD17B10

92. (No3)
   6.825e-06 prot_P49748 [extracellular] + pmet_HMR_3407 [mitochondria] -> 9 acetyl-CoA [mitochondria] + 7 FADH2 [mitochondria] + 8 H+ [mitochondria] + 8 NADH [mitochondria]
   Genes: ACADVL

93. (No4)
   2.3837e-06 prot_P40939 [extracellular] + pmet_HMR_3407 [mitochondria] -> 9 acetyl-CoA [mitochondria] + 7 FADH2 [mitochondria] + 8 H+ [mitochondria] + 8 NADH [mitochondria]
   Genes: HADHA

94. (No5)
   0.00012346 prot_P28330 [extracellular] + pmet_HMR_3407 [mitochondria] -> 9 acetyl-CoA [mitochondria] + 7 FADH2 [mitochondria] + 8 H+ [mitochondria] + 8 NADH [mitochondria]
   Genes: ACADL

95. (No6)
   1.4468e-05 prot_P11310 [extracellular] + pmet_HMR_3407 [mitochondria] -> 9 acetyl-CoA [mitochondria] + 7 FADH2 [mitochondria] + 8 H+ [mitochondria] + 8 NADH [mitochondria]
   Genes: ACADM

96. (No7)
   4.9017e-08 prot_P30084 [extracellular] + pmet_HMR_3407 [mitochondria] -> 9 acetyl-CoA [mitochondria] + 7 FADH2 [mitochondria] + 8 H+ [mitochondria] + 8 NADH [mitochondria]
   Genes: ECHS1

97. (No8)
   1.8769e-05 prot_P55084 [extracellular] + pmet_HMR_3407 [mitochondria] -> 9 acetyl-CoA [mitochondria] + 7 FADH2 [mitochondria] + 8 H+ [mitochondria] + 8 NADH [mitochondria]
   Genes: HADHB

98. (No9)
   1.223e-06 prot_Q16836 [extracellular] + pmet_HMR_3407 [mitochondria] -> 9 acetyl-CoA [mitochondria] + 7 FADH2 [mitochondria] + 8 H+ [mitochondria] + 8 NADH [mitochondria]
   Genes: HADH

99. (No10)
   1.8769e-05 prot_P42765 [extracellular] + pmet_HMR_3407 [mitochondria] -> 9 acetyl-CoA [mitochondria] + 7 FADH2 [mitochondria] + 8 H+ [mitochondria] + 8 NADH [mitochondria]
   Genes: ACAA2

100. (No11)
   2.8637e-08 prot_Q9H845 [extracellular] + pmet_HMR_3407 [mitochondria] -> 9 acetyl-CoA [mitochondria] + 7 FADH2 [mitochondria] + 8 H+ [mitochondria] + 8 NADH [mitochondria]
   Genes: ACAD9

101. (arm)
   (7Z)-octadecenoyl-CoA + 8 CoA + 7 FAD + 8 H2O + 8 NAD+ -> pmet_HMR_3408  (mitochondria)
   Genes: ACAA1 or HSD17B10 or ACADVL or HADHA or ACADL or ACADM or ECHS1 or HADHB or HADH or ACAA2 or ACAD9

102. (No1)
   1.8769e-05 prot_P09110 [extracellular] + pmet_HMR_3408 [mitochondria] -> 9 acetyl-CoA [mitochondria] + 7 FADH2 [mitochondria] + 8 H+ [mitochondria] + 8 NADH [mitochondria]
   Genes: ACAA1

103. (No2)
   1.223e-06 prot_Q99714 [extracellular] + pmet_HMR_3408 [mitochondria] -> 9 acetyl-CoA [mitochondria] + 7 FADH2 [mitochondria] + 8 H+ [mitochondria] + 8 NADH [mitochondria]
   Genes: HSD17B10

104. (No3)
   6.825e-06 prot_P49748 [extracellular] + pmet_HMR_3408 [mitochondria] -> 9 acetyl-CoA [mitochondria] + 7 FADH2 [mitochondria] + 8 H+ [mitochondria] + 8 NADH [mitochondria]
   Genes: ACADVL

105. (No4)
   2.3837e-06 prot_P40939 [extracellular] + pmet_HMR_3408 [mitochondria] -> 9 acetyl-CoA [mitochondria] + 7 FADH2 [mitochondria] + 8 H+ [mitochondria] + 8 NADH [mitochondria]
   Genes: HADHA

106. (No5)
   0.00012346 prot_P28330 [extracellular] + pmet_HMR_3408 [mitochondria] -> 9 acetyl-CoA [mitochondria] + 7 FADH2 [mitochondria] + 8 H+ [mitochondria] + 8 NADH [mitochondria]
   Genes: ACADL

107. (No6)
   1.4468e-05 prot_P11310 [extracellular] + pmet_HMR_3408 [mitochondria] -> 9 acetyl-CoA [mitochondria] + 7 FADH2 [mitochondria] + 8 H+ [mitochondria] + 8 NADH [mitochondria]
   Genes: ACADM

108. (No7)
   4.9017e-08 prot_P30084 [extracellular] + pmet_HMR_3408 [mitochondria] -> 9 acetyl-CoA [mitochondria] + 7 FADH2 [mitochondria] + 8 H+ [mitochondria] + 8 NADH [mitochondria]
   Genes: ECHS1

109. (No8)
   1.8769e-05 prot_P55084 [extracellular] + pmet_HMR_3408 [mitochondria] -> 9 acetyl-CoA [mitochondria] + 7 FADH2 [mitochondria] + 8 H+ [mitochondria] + 8 NADH [mitochondria]
   Genes: HADHB

110. (No9)
   1.223e-06 prot_Q16836 [extracellular] + pmet_HMR_3408 [mitochondria] -> 9 acetyl-CoA [mitochondria] + 7 FADH2 [mitochondria] + 8 H+ [mitochondria] + 8 NADH [mitochondria]
   Genes: HADH

111. (No10)
   1.8769e-05 prot_P42765 [extracellular] + pmet_HMR_3408 [mitochondria] -> 9 acetyl-CoA [mitochondria] + 7 FADH2 [mitochondria] + 8 H+ [mitochondria] + 8 NADH [mitochondria]
   Genes: ACAA2

112. (No11)
   2.8637e-08 prot_Q9H845 [extracellular] + pmet_HMR_3408 [mitochondria] -> 9 acetyl-CoA [mitochondria] + 7 FADH2 [mitochondria] + 8 H+ [mitochondria] + 8 NADH [mitochondria]
   Genes: ACAD9

113. (arm)
   (6Z,9Z)-octadecadienoyl-CoA + 8 CoA + 6 FAD + 8 H2O + 8 NAD+ -> pmet_HMR_3409  (mitochondria)
   Genes: ACAA1 or HSD17B10 or ACADVL or HADHA or ACADL or ACADM or ECHS1 or HADHB or HADH or ACAA2 or ACAD9

114. (No1)
   1.8769e-05 prot_P09110 [extracellular] + pmet_HMR_3409 [mitochondria] -> 9 acetyl-CoA [mitochondria] + 6 FADH2 [mitochondria] + 8 H+ [mitochondria] + 8 NADH [mitochondria]
   Genes: ACAA1

115. (No2)
   1.223e-06 prot_Q99714 [extracellular] + pmet_HMR_3409 [mitochondria] -> 9 acetyl-CoA [mitochondria] + 6 FADH2 [mitochondria] + 8 H+ [mitochondria] + 8 NADH [mitochondria]
   Genes: HSD17B10

116. (No3)
   6.825e-06 prot_P49748 [extracellular] + pmet_HMR_3409 [mitochondria] -> 9 acetyl-CoA [mitochondria] + 6 FADH2 [mitochondria] + 8 H+ [mitochondria] + 8 NADH [mitochondria]
   Genes: ACADVL

117. (No4)
   2.3837e-06 prot_P40939 [extracellular] + pmet_HMR_3409 [mitochondria] -> 9 acetyl-CoA [mitochondria] + 6 FADH2 [mitochondria] + 8 H+ [mitochondria] + 8 NADH [mitochondria]
   Genes: HADHA

118. (No5)
   0.00012346 prot_P28330 [extracellular] + pmet_HMR_3409 [mitochondria] -> 9 acetyl-CoA [mitochondria] + 6 FADH2 [mitochondria] + 8 H+ [mitochondria] + 8 NADH [mitochondria]
   Genes: ACADL

119. (No6)
   1.4468e-05 prot_P11310 [extracellular] + pmet_HMR_3409 [mitochondria] -> 9 acetyl-CoA [mitochondria] + 6 FADH2 [mitochondria] + 8 H+ [mitochondria] + 8 NADH [mitochondria]
   Genes: ACADM

120. (No7)
   4.9017e-08 prot_P30084 [extracellular] + pmet_HMR_3409 [mitochondria] -> 9 acetyl-CoA [mitochondria] + 6 FADH2 [mitochondria] + 8 H+ [mitochondria] + 8 NADH [mitochondria]
   Genes: ECHS1

121. (No8)
   1.8769e-05 prot_P55084 [extracellular] + pmet_HMR_3409 [mitochondria] -> 9 acetyl-CoA [mitochondria] + 6 FADH2 [mitochondria] + 8 H+ [mitochondria] + 8 NADH [mitochondria]
   Genes: HADHB

122. (No9)
   1.223e-06 prot_Q16836 [extracellular] + pmet_HMR_3409 [mitochondria] -> 9 acetyl-CoA [mitochondria] + 6 FADH2 [mitochondria] + 8 H+ [mitochondria] + 8 NADH [mitochondria]
   Genes: HADH

123. (No10)
   1.8769e-05 prot_P42765 [extracellular] + pmet_HMR_3409 [mitochondria] -> 9 acetyl-CoA [mitochondria] + 6 FADH2 [mitochondria] + 8 H+ [mitochondria] + 8 NADH [mitochondria]
   Genes: ACAA2

124. (No11)
   2.8637e-08 prot_Q9H845 [extracellular] + pmet_HMR_3409 [mitochondria] -> 9 acetyl-CoA [mitochondria] + 6 FADH2 [mitochondria] + 8 H+ [mitochondria] + 8 NADH [mitochondria]
   Genes: ACAD9

125. (arm)
   9-eicosenoyl-CoA + 9 CoA + 8 FAD + 9 H2O + 9 NAD+ -> pmet_HMR_3411  (mitochondria)
   Genes: ACAA1 or HSD17B10 or ACADVL or HADHA or ACADL or ACADM or ECHS1 or HADHB or HADH or ACAA2 or ACAD9

126. (No1)
   1.8769e-05 prot_P09110 [extracellular] + pmet_HMR_3411 [mitochondria] -> 10 acetyl-CoA [mitochondria] + 8 FADH2 [mitochondria] + 9 H+ [mitochondria] + 9 NADH [mitochondria]
   Genes: ACAA1

127. (No2)
   1.3759e-06 prot_Q99714 [extracellular] + pmet_HMR_3411 [mitochondria] -> 10 acetyl-CoA [mitochondria] + 8 FADH2 [mitochondria] + 9 H+ [mitochondria] + 9 NADH [mitochondria]
   Genes: HSD17B10

128. (No3)
   6.825e-06 prot_P49748 [extracellular] + pmet_HMR_3411 [mitochondria] -> 10 acetyl-CoA [mitochondria] + 8 FADH2 [mitochondria] + 9 H+ [mitochondria] + 9 NADH [mitochondria]
   Genes: ACADVL

129. (No4)
   2.3837e-06 prot_P40939 [extracellular] + pmet_HMR_3411 [mitochondria] -> 10 acetyl-CoA [mitochondria] + 8 FADH2 [mitochondria] + 9 H+ [mitochondria] + 9 NADH [mitochondria]
   Genes: HADHA

130. (No5)
   0.00012346 prot_P28330 [extracellular] + pmet_HMR_3411 [mitochondria] -> 10 acetyl-CoA [mitochondria] + 8 FADH2 [mitochondria] + 9 H+ [mitochondria] + 9 NADH [mitochondria]
   Genes: ACADL

131. (No6)
   1.4468e-05 prot_P11310 [extracellular] + pmet_HMR_3411 [mitochondria] -> 10 acetyl-CoA [mitochondria] + 8 FADH2 [mitochondria] + 9 H+ [mitochondria] + 9 NADH [mitochondria]
   Genes: ACADM

132. (No7)
   4.9017e-08 prot_P30084 [extracellular] + pmet_HMR_3411 [mitochondria] -> 10 acetyl-CoA [mitochondria] + 8 FADH2 [mitochondria] + 9 H+ [mitochondria] + 9 NADH [mitochondria]
   Genes: ECHS1

133. (No8)
   1.8769e-05 prot_P55084 [extracellular] + pmet_HMR_3411 [mitochondria] -> 10 acetyl-CoA [mitochondria] + 8 FADH2 [mitochondria] + 9 H+ [mitochondria] + 9 NADH [mitochondria]
   Genes: HADHB

134. (No9)
   1.3759e-06 prot_Q16836 [extracellular] + pmet_HMR_3411 [mitochondria] -> 10 acetyl-CoA [mitochondria] + 8 FADH2 [mitochondria] + 9 H+ [mitochondria] + 9 NADH [mitochondria]
   Genes: HADH

135. (No10)
   1.8769e-05 prot_P42765 [extracellular] + pmet_HMR_3411 [mitochondria] -> 10 acetyl-CoA [mitochondria] + 8 FADH2 [mitochondria] + 9 H+ [mitochondria] + 9 NADH [mitochondria]
   Genes: ACAA2

136. (No11)
   2.8637e-08 prot_Q9H845 [extracellular] + pmet_HMR_3411 [mitochondria] -> 10 acetyl-CoA [mitochondria] + 8 FADH2 [mitochondria] + 9 H+ [mitochondria] + 9 NADH [mitochondria]
   Genes: ACAD9

137. (arm)
   (8Z,11Z)-eicosadienoyl-CoA + 9 CoA + 7 FAD + 9 H2O + 9 NAD+ -> pmet_HMR_3413  (mitochondria)
   Genes: ACAA1 or HSD17B10 or ACADVL or HADHA or ACADL or ACADM or ECHS1 or HADHB or HADH or ACAA2 or ACAD9

138. (No1)
   1.8769e-05 prot_P09110 [extracellular] + pmet_HMR_3413 [mitochondria] -> 10 acetyl-CoA [mitochondria] + 7 FADH2 [mitochondria] + 9 H+ [mitochondria] + 9 NADH [mitochondria]
   Genes: ACAA1

139. (No2)
   1.3759e-06 prot_Q99714 [extracellular] + pmet_HMR_3413 [mitochondria] -> 10 acetyl-CoA [mitochondria] + 7 FADH2 [mitochondria] + 9 H+ [mitochondria] + 9 NADH [mitochondria]
   Genes: HSD17B10

140. (No3)
   6.825e-06 prot_P49748 [extracellular] + pmet_HMR_3413 [mitochondria] -> 10 acetyl-CoA [mitochondria] + 7 FADH2 [mitochondria] + 9 H+ [mitochondria] + 9 NADH [mitochondria]
   Genes: ACADVL

141. (No4)
   2.3837e-06 prot_P40939 [extracellular] + pmet_HMR_3413 [mitochondria] -> 10 acetyl-CoA [mitochondria] + 7 FADH2 [mitochondria] + 9 H+ [mitochondria] + 9 NADH [mitochondria]
   Genes: HADHA

142. (No5)
   0.00012346 prot_P28330 [extracellular] + pmet_HMR_3413 [mitochondria] -> 10 acetyl-CoA [mitochondria] + 7 FADH2 [mitochondria] + 9 H+ [mitochondria] + 9 NADH [mitochondria]
   Genes: ACADL

143. (No6)
   1.4468e-05 prot_P11310 [extracellular] + pmet_HMR_3413 [mitochondria] -> 10 acetyl-CoA [mitochondria] + 7 FADH2 [mitochondria] + 9 H+ [mitochondria] + 9 NADH [mitochondria]
   Genes: ACADM

144. (No7)
   4.9017e-08 prot_P30084 [extracellular] + pmet_HMR_3413 [mitochondria] -> 10 acetyl-CoA [mitochondria] + 7 FADH2 [mitochondria] + 9 H+ [mitochondria] + 9 NADH [mitochondria]
   Genes: ECHS1

145. (No8)
   1.8769e-05 prot_P55084 [extracellular] + pmet_HMR_3413 [mitochondria] -> 10 acetyl-CoA [mitochondria] + 7 FADH2 [mitochondria] + 9 H+ [mitochondria] + 9 NADH [mitochondria]
   Genes: HADHB

146. (No9)
   1.3759e-06 prot_Q16836 [extracellular] + pmet_HMR_3413 [mitochondria] -> 10 acetyl-CoA [mitochondria] + 7 FADH2 [mitochondria] + 9 H+ [mitochondria] + 9 NADH [mitochondria]
   Genes: HADH

147. (No10)
   1.8769e-05 prot_P42765 [extracellular] + pmet_HMR_3413 [mitochondria] -> 10 acetyl-CoA [mitochondria] + 7 FADH2 [mitochondria] + 9 H+ [mitochondria] + 9 NADH [mitochondria]
   Genes: ACAA2

148. (No11)
   2.8637e-08 prot_Q9H845 [extracellular] + pmet_HMR_3413 [mitochondria] -> 10 acetyl-CoA [mitochondria] + 7 FADH2 [mitochondria] + 9 H+ [mitochondria] + 9 NADH [mitochondria]
   Genes: ACAD9

149. (arm)
   (5Z,8Z,11Z)-eicosatrienoyl-CoA + 9 CoA + 6 FAD + 9 H2O + 9 NAD+ -> pmet_HMR_3414  (mitochondria)
   Genes: ACAA1 or HSD17B10 or ACADVL or HADHA or ACADL or ACADM or ECHS1 or HADHB or HADH or ACAA2 or ACAD9

150. (No1)
   1.8769e-05 prot_P09110 [extracellular] + pmet_HMR_3414 [mitochondria] -> 10 acetyl-CoA [mitochondria] + 6 FADH2 [mitochondria] + 9 H+ [mitochondria] + 9 NADH [mitochondria]
   Genes: ACAA1

151. (No2)
   1.3759e-06 prot_Q99714 [extracellular] + pmet_HMR_3414 [mitochondria] -> 10 acetyl-CoA [mitochondria] + 6 FADH2 [mitochondria] + 9 H+ [mitochondria] + 9 NADH [mitochondria]
   Genes: HSD17B10

152. (No3)
   6.825e-06 prot_P49748 [extracellular] + pmet_HMR_3414 [mitochondria] -> 10 acetyl-CoA [mitochondria] + 6 FADH2 [mitochondria] + 9 H+ [mitochondria] + 9 NADH [mitochondria]
   Genes: ACADVL

153. (No4)
   2.3837e-06 prot_P40939 [extracellular] + pmet_HMR_3414 [mitochondria] -> 10 acetyl-CoA [mitochondria] + 6 FADH2 [mitochondria] + 9 H+ [mitochondria] + 9 NADH [mitochondria]
   Genes: HADHA

154. (No5)
   0.00012346 prot_P28330 [extracellular] + pmet_HMR_3414 [mitochondria] -> 10 acetyl-CoA [mitochondria] + 6 FADH2 [mitochondria] + 9 H+ [mitochondria] + 9 NADH [mitochondria]
   Genes: ACADL

155. (No6)
   1.4468e-05 prot_P11310 [extracellular] + pmet_HMR_3414 [mitochondria] -> 10 acetyl-CoA [mitochondria] + 6 FADH2 [mitochondria] + 9 H+ [mitochondria] + 9 NADH [mitochondria]
   Genes: ACADM

156. (No7)
   4.9017e-08 prot_P30084 [extracellular] + pmet_HMR_3414 [mitochondria] -> 10 acetyl-CoA [mitochondria] + 6 FADH2 [mitochondria] + 9 H+ [mitochondria] + 9 NADH [mitochondria]
   Genes: ECHS1

157. (No8)
   1.8769e-05 prot_P55084 [extracellular] + pmet_HMR_3414 [mitochondria] -> 10 acetyl-CoA [mitochondria] + 6 FADH2 [mitochondria] + 9 H+ [mitochondria] + 9 NADH [mitochondria]
   Genes: HADHB

158. (No9)
   1.3759e-06 prot_Q16836 [extracellular] + pmet_HMR_3414 [mitochondria] -> 10 acetyl-CoA [mitochondria] + 6 FADH2 [mitochondria] + 9 H+ [mitochondria] + 9 NADH [mitochondria]
   Genes: HADH

159. (No10)
   1.8769e-05 prot_P42765 [extracellular] + pmet_HMR_3414 [mitochondria] -> 10 acetyl-CoA [mitochondria] + 6 FADH2 [mitochondria] + 9 H+ [mitochondria] + 9 NADH [mitochondria]
   Genes: ACAA2

160. (No11)
   2.8637e-08 prot_Q9H845 [extracellular] + pmet_HMR_3414 [mitochondria] -> 10 acetyl-CoA [mitochondria] + 6 FADH2 [mitochondria] + 9 H+ [mitochondria] + 9 NADH [mitochondria]
   Genes: ACAD9

161. (arm)
   (11Z)-docosenoyl-CoA + 10 CoA + 9 FAD + 10 H2O + 10 NAD+ -> pmet_HMR_3416  (mitochondria)
   Genes: ACAA1 or HSD17B10 or ACADVL or HADHA or ACADL or ACADM or ECHS1 or HADHB or HADH or ACAA2 or ACAD9

162. (No1)
   1.8769e-05 prot_P09110 [extracellular] + pmet_HMR_3416 [mitochondria] -> 11 acetyl-CoA [mitochondria] + 9 FADH2 [mitochondria] + 10 H+ [mitochondria] + 10 NADH [mitochondria]
   Genes: ACAA1

163. (No2)
   1.5288e-06 prot_Q99714 [extracellular] + pmet_HMR_3416 [mitochondria] -> 11 acetyl-CoA [mitochondria] + 9 FADH2 [mitochondria] + 10 H+ [mitochondria] + 10 NADH [mitochondria]
   Genes: HSD17B10

164. (No3)
   6.825e-06 prot_P49748 [extracellular] + pmet_HMR_3416 [mitochondria] -> 11 acetyl-CoA [mitochondria] + 9 FADH2 [mitochondria] + 10 H+ [mitochondria] + 10 NADH [mitochondria]
   Genes: ACADVL

165. (No4)
   2.3837e-06 prot_P40939 [extracellular] + pmet_HMR_3416 [mitochondria] -> 11 acetyl-CoA [mitochondria] + 9 FADH2 [mitochondria] + 10 H+ [mitochondria] + 10 NADH [mitochondria]
   Genes: HADHA

166. (No5)
   0.00012346 prot_P28330 [extracellular] + pmet_HMR_3416 [mitochondria] -> 11 acetyl-CoA [mitochondria] + 9 FADH2 [mitochondria] + 10 H+ [mitochondria] + 10 NADH [mitochondria]
   Genes: ACADL

167. (No6)
   1.4468e-05 prot_P11310 [extracellular] + pmet_HMR_3416 [mitochondria] -> 11 acetyl-CoA [mitochondria] + 9 FADH2 [mitochondria] + 10 H+ [mitochondria] + 10 NADH [mitochondria]
   Genes: ACADM

168. (No7)
   4.9017e-08 prot_P30084 [extracellular] + pmet_HMR_3416 [mitochondria] -> 11 acetyl-CoA [mitochondria] + 9 FADH2 [mitochondria] + 10 H+ [mitochondria] + 10 NADH [mitochondria]
   Genes: ECHS1

169. (No8)
   1.8769e-05 prot_P55084 [extracellular] + pmet_HMR_3416 [mitochondria] -> 11 acetyl-CoA [mitochondria] + 9 FADH2 [mitochondria] + 10 H+ [mitochondria] + 10 NADH [mitochondria]
   Genes: HADHB

170. (No9)
   1.5288e-06 prot_Q16836 [extracellular] + pmet_HMR_3416 [mitochondria] -> 11 acetyl-CoA [mitochondria] + 9 FADH2 [mitochondria] + 10 H+ [mitochondria] + 10 NADH [mitochondria]
   Genes: HADH

171. (No10)
   1.8769e-05 prot_P42765 [extracellular] + pmet_HMR_3416 [mitochondria] -> 11 acetyl-CoA [mitochondria] + 9 FADH2 [mitochondria] + 10 H+ [mitochondria] + 10 NADH [mitochondria]
   Genes: ACAA2